Model Exported from COBRA Toolbox (qLSLab/integrate): Sterol Metabolism
Organism: Homo sapiens
3 reactions and 4 genes.
The model file names no subsystems; reactions are grouped by the subsystem or pathway that their identifiers have in BiGG, VMH, KEGG or MetaCyc, so a group may be only a fragment of its pathway.

1. Lanosterol synthase (LNSTLS), EC 5.4.99.7
   S Squalene 2 3 epoxide -> Lanosterol  (cytoplasm)
   Genes: LSS

2. C 3 sterol dehydrogenase  4 methylzymosterol (C3STDH1), EC 5.3.3.1
   NADc + 4-Methylzymosterol-intermediate-1 -> NADHc + CO2c + Hc + 3 keto 4 methylzymosterol  (cytoplasm)
   Genes: NSDHL

3. C 14 sterol reductase (C14STR)
   Hc + NADPHc + 4,4-dimethylcholesta-8-14-24-trienol -> NADPc + 4,4-dimethylzymosterol  (cytoplasm)
   Genes: LBR or TM7SF2